Carbon fixation in photosynthetic organisms in Chlamydia trachomatis L2b/Ams4
Subsystem of Path2Models BMID000000142837, a genome-scale metabolic model of Chlamydia trachomatis L2b/Ams4. It holds 17 reactions and 19 genes.
The model assigns no subsystems; reactions are grouped by the KEGG pathway of their KEGG reaction, so a group may be only a fragment of its pathway. Arrows are two-way because the pipeline did not curate directions.

reaction | equation | compartment | EC | gene rule | PMID
MNXR4189_i: ATP:3-phospho-D-glycerate 1-phosphotransferase | 3-phosphonato-D-glyceroyl phosphate(4-) + ADP <-> 3-phospho-D-glycerate + ATP | intracellular | 2.7.2.3 | L2BAMS4_00732 or MetaCyc_GJU4_733_MONOMER | -
MNXR2550_i: D-glyceraldehyde-3-phosphate:NADP+ oxidoreductase (phosphorylating) | H(+) + 3-phosphonato-D-glyceroyl phosphate(4-) + NADPH <-> NADP(+) + D-glyceraldehyde 3-phosphate + phosphate | intracellular | 1.2.1.13, 1.2.1.59 | L2BAMS4_00532 or MetaCyc_GJU4_536_MONOMER | -
MNXR2549_i: D-glyceraldehyde-3-phosphate:NAD+ oxidoreductase (phosphorylating) | H(+) + NADH(2-) + 3-phosphonato-D-glyceroyl phosphate(4-) <-> D-glyceraldehyde 3-phosphate + NAD(+) + phosphate | intracellular | 1.2.1.12, 1.2.1.13, 1.2.1.59 | L2BAMS4_00532 | -
MNXR5115_i: D-glyceraldehyde-3-phosphate aldose-ketose-isomerase | glycerone phosphate <-> D-glyceraldehyde 3-phosphate | intracellular | 5.3.1.1 | L2BAMS4_00338 or MetaCyc_GJU4_346_MONOMER | -
MNXR56324_i: Sedoheptulose-7-phosphate:D-glyceraldehyde-3-phosphate glycolaldehyde transferase | sedoheptulose 7-phosphate(2-) + D-glyceraldehyde 3-phosphate <-> D-xylulose 5-phosphate(2-) + D-ribose 5-phosphate | intracellular | 2.2.1.1 | L2BAMS4_00797 or MetaCyc_GJU4_798_MONOMER | -
MNXR55894_i: D-ribose-5-phosphate aldose-ketose-isomerase | D-ribulose 5-phosphate(2-) <-> D-ribose 5-phosphate | intracellular | 5.3.1.20, 5.3.1.6 | L2BAMS4_00217 or MetaCyc_GJU4_224_MONOMER | -
MNXR4653_i: D-Ribulose-5-phosphate 3-epimerase | D-xylulose 5-phosphate(2-) <-> D-ribulose 5-phosphate(2-) | intracellular | 5.1.3.1 | L2BAMS4_00123 or MetaCyc_GJU4_125_MONOMER | -
MNXR35646_i: D-Fructose 6-phosphate:D-glyceraldehyde-3-phosphate glycolaldehyde transferase | D-xylulose 5-phosphate(2-) + D-erythrose 4-phosphate(2-) <-> D-glyceraldehyde 3-phosphate + beta-D-fructofuranose 6-phosphate(2-) | intracellular | 2.2.1.1 | L2BAMS4_00797 or MetaCyc_GJU4_798_MONOMER | -
MNXR2184_i: D-fructose-1,6-bisphosphate D-glyceraldehyde-3-phosphate-lyase (glycerone-phosphate-forming) | D-fructofuranose 1,6-bisphosphate(4-) <-> D-glyceraldehyde 3-phosphate + glycerone phosphate | intracellular | 4.1.2.13 | MetaCyc_GJU4_226_MONOMER | -
MNXR39683_i: D-Fructose-1,6-bisphosphate 1-phosphohydrolase | H2O + D-fructofuranose 1,6-bisphosphate(4-) <-> beta-D-fructofuranose 6-phosphate(2-) + phosphate | intracellular | 3.1.3.11 | L2BAMS4_00207 | -
MNXR3464_i: (S)-malate:NAD+ oxidoreductase | H(+) + NADH(2-) + oxaloacetate <-> NAD(+) + (S)-malate | intracellular | 1.1.1.299, 1.1.1.37, 1.1.1.38 | L2BAMS4_00390 | -
MNXR3468_i: (S)-malate:NADP+ oxidoreductase | H(+) + oxaloacetate + NADPH <-> NADP(+) + (S)-malate | intracellular | 1.1.1.299, 1.1.1.82 | L2BAMS4_00390 or MetaCyc_GJU4_397_MONOMER | -
MNXR3470_i: (S)-malate:NAD+ oxidoreductase (decarboxylating) | NAD(+) + (S)-malate <-> NADH(2-) + CO(2) + pyruvate | intracellular | 1.1.1.38, 1.1.1.39, 1.1.1.40, 4.1.1.3 | MetaCyc_GJU4_397_MONOMER | -
MNXR4383_i: ATP:oxaloacetate carboxy-lyase (transphosphorylating;phosphoenolpyruvate-forming) | CO(2) + ADP + phosphoenolpyruvate <-> ATP + oxaloacetate | intracellular | 4.1.1.49 | L2BAMS4_00750 or MetaCyc_GJU4_751_MONOMER | -
MNXR4381_i: phosphate:oxaloacetate carboxy-lyase (adding phosphate;phosphoenolpyruvate-forming) | H(+) + oxaloacetate + phosphate <-> CO(2) + H2O + phosphoenolpyruvate | intracellular | 4.1.1.31 | L2BAMS4_00750 | -
MNXR3471_i: (S)-Malate:NADP+ oxidoreductase(oxaloacetate-decarboxylating) | CO(2) + pyruvate + NADPH <-> NADP(+) + (S)-malate | intracellular | 1.1.1.38, 1.1.1.39, 1.1.1.40, 4.1.1.3 | MetaCyc_GJU4_397_MONOMER | -
MNXR32641_i: L-Aspartate:2-oxoglutarate aminotransferase | oxaloacetate + L-glutamate <-> 2-oxoglutarate + L-aspartate(1-) | intracellular | 2.6.1.1 | MetaCyc_GJU4_672_MONOMER | -